ST32111_grampos_2022gapclosed (jeremymchacon/comets_protocols): genome-scale metabolic model of an organism or community that the file does not name
File ST32111_grampos_2022gapclosed.xml in the GitHub repository jeremymchacon/comets_protocols.

The model has 2332 reactions, 1553 metabolites and 1522 genes. Metabolites by compartment: cytosol 1040, periplasm 266, extracellular space 247.
The model file names no subsystems; reactions are grouped by the subsystem or pathway that their identifiers have in BiGG, VMH, KEGG or MetaCyc, so a group may be only a fragment of its pathway.

Subsystems (reactions, genes):
- Exchange and demand reactions: 248, 0
- Transport, Inner Membrane: 208, 186
- Transport: 151, 193
- Cofactor and Prosthetic Group Biosynthesis: 144, 155
- Glycerophospholipid metabolism: 128, 24
- Nucleotide Salvage Pathway: 116, 97
- Cell Envelope Biosynthesis: 114, 61
- Alternate Carbon Metabolism: 108, 131
- Transport, Outer Membrane Porin: 108, 3
- Membrane Lipid Metabolism: 59, 52
- Inorganic Ion Transport and Metabolism: 45, 58
- Arginine and proline metabolism: 42, 55
- Oxidative Phosphorylation: 41, 72
- Transport, extracellular: 39, 32
- Lipopolysaccharide Biosynthesis / Recycling: 38, 8
- Murein Recycling: 29, 21
- Transport, Outer Membrane: 25, 3
- Reactions with no subsystem: 25, 18
- Fatty acid synthesis: 21, 10
- Fatty Acid Metabolism: 21, 14
- Valine, leucine, and isoleucine metabolism: 20, 22
- Aromatic Compound degradation: 20, 15
- Purine and Pyrimidine Biosynthesis: 20, 29
- Glycolysis / Gluconeogenesis: 20, 37
- Tyrosine, Tryptophan, and Phenylalanine Metabolism: 19, 28
- Aromatic Compounds Degradation, Toluene Pathway: 18, 6
- Methionine Metabolism: 18, 19
- Membrane Metabolism: 18, 6
- Lipids: 16, 12
- Histidine metabolism: 16, 18
- Nitrogen metabolism: 15, 15
- Threonine and Lysine Metabolism: 14, 31
- Murein Biosynthesis: 13, 10
- Citric Acid Cycle: 13, 24
- Folate Metabolism: 13, 14
- Aromatic Compounds Degradation, B Ketoadipate pathway: 12, 13
- Energy Metabolism: 12, 10
- Pyruvate metabolism: 10, 13
- Amino acids and related molecules: 10, 6
- Vitamins and Cofactor Biosynthesis: 10, 8
- Alanine and Aspartate Metabolism: 10, 16
- Glycine and Serine Metabolism: 10, 16
- Pentose phosphate pathway: 10, 17
- Cysteine Metabolism: 9, 20
- Carbohydrates and related molecules: 8, 7
- Phosphate and sulfur: 8, 1
- Glutamate metabolism: 8, 13
- Anaplerotic Reactions: 8, 11
- Cell wall: 8, 4
- Tyrosine metabolism: 7, 8
- Nucleotides and nucleic acids: 7, 5
- Valine, leucine and isoleucine degradation: 7, 6
- Central Metabolism: 7, 13
- Aromatic Compounds Degradation, Nicotinic acid pathway: 6, 1
- Redox Metabolism: 6, 11
- Lysine metabolism: 6, 7
- Fatty acid activation: 6, 6
- Xylan Metabolism: 6, 3
- TCA cycle: 5, 6
- Polyprenyl Metabolism: 5, 2
- Glucan Metabolism: 5, 4
- Fatty Acid Degradation: 4, 7
- Butanoate metabolism: 4, 7
- Purine metabolism: 4, 3
- Sulfur metabolism: 4, 4
- Methylglyoxal Metabolism: 4, 8
- ATP-driven transport: 4, 13
- Glycine, serine and threonine metabolism: 4, 7
- Starch and sucrose metabolism: 4, 4
- 4 hydroxyphenylacetate catabolism: 4, 4
- Membrane bioenergetics: 4, 4
- Pyrimidine metabolism: 4, 3
- Glyoxylate Metabolism: 4, 4
- Glycine, serine, alanine, and threonine metabolism: 4, 7
- Glycolysis: 3, 3
- Aromatic Acid Breakdown: 3, 2
- Riboflavin metabolism: 3, 5
- Propanoate metabolism: 3, 13
- Nucleotide Metabolism: 3, 4
- Amino Acid Metabolism: 3, 5
- Glycerolipid metabolism: 3, 6
- Other Amino Acid Metabolism: 3, 3
- Fructose and mannose metabolism: 3, 6
- Mannan Metabolism: 3, 1
- Nucleotides: 2, 4
- Purine synthesis: 2, 1
- Thiamine metabolism: 2, 1
- Coenzymes and prosthetic groups: 2, 2
- Alanine, aspartate and glutamate metabolism: 2, 2
- Alternate Carbon and Nitrogen source, Amines and Polyamines Metabolism: 2, 2
- Transport, ABC system: 2, 5
- Secondary transporters: 2, 0
- Folate biosynthesis: 2, 2
- Photosynthesis: 2, 2
- Respiratory chain: 2, 3
- Glyoxylate and dicarboxylate metabolism: 2, 5
- Putative Transporters: 2, 1
- Channel-type facilitator: 2, 2
- Laminarine Metabolism: 2, 3
- Mannitol Metabolism: 2, 1
- Sugar Metabolism: 2, 2
- Biomass and maintenance functions: 2, 3
- Gluconeogenesis: 2, 2
- Respiration: 2, 3
- Benzoate degradation: 1, 2
- Urea cycle and metabolism of amino groups: 1, 1
- Aminosugars metabolism: 1, 1
- Alternate Carbon, Butanediol Metabolism: 1, 1
- Transport of unknown mechanism: 1, 0
- IMP Biosynthesis: 1, 4
- Ubiquinone Biosynthesis: 1, 1
- Urea cycle/amino group metabolism: 1, 2
- Methanogenesis: 1, 3
- UTP/CTP de novo Synthesis: 1, 1
- Phenylacetyl-CoA pathway: 1, 3
- Cellulose Metabolism: 1, 1
- Methane metabolism: 1, 3
- Wood Ljungadhl Pathway: 1, 1
- Teichoic acid biosynthesis: 1, 2
- Galactose metabolism: 1, 1
- One carbon pool by folate: 1, 2
- DGLU transport: 1, 0
- Glutathione metabolism: 1, 1
- Terpenoid backbone biosynthesis: 1, 1
- Fatty acid elongation: 1, 4
- Inositol phosphate metabolism: 1, 2
- 1 2 Propanediol Catabolism: 1, 1
- Inositol Metabolism: 1, 2
- Oxidoreduction of electron transfer metabolites: 1, 3
- NAD Metabolism: 1, 2
- Nicotinate and nicotinamide metabolism: 1, 1
- Other: 1, 0
- Nitrite metabolism: 1, 1
- ORN transport: 1, 2
- Phenylalanine metabolism: 1, 8
- CoA Biosynthesis: 1, 1
- Vitamin B6 metabolism: 1, 1
- Pyridoxine Metabolism: 1, 1
- Raffinose Metabolism: 1, 0
- Alternate Carbon source: 1, 0
- Cofactor Metabolism: 1, 1
- Cofactor and Prosthetic Group Metabolism: 1, 5
- Tryptophan metabolism: 1, 4
- Aminosugar metabolism: 1, 1
- UREA CYCLE: 1, 7

Biomass reaction Biomass reaction: 0.0002165 10-Formyltetrahydrofolate + 0.498716 L-Alanine + 0.0002165 S-Adenosyl-L-methionine + 0.28717 L-Arginine + 0.234029 L-Asparagine + 0.234029 L-Aspartate + 52.5472 ATP + 0.00505328 Calcium + 0.00505328 Chloride + 0.00055921 Coenzyme A + 9.70851e-05 Co2+ + 0.129616 CTP + 0.000688333 Cu2+ + 0.0889105 L-Cysteine + 0.0254033 DATP + 0.0262295 DCTP + 0.0262295 DGTP + 0.0254033 DTTP + 0.0002165 Flavin adenine dinucleotide oxidized + 0.00651927 Fe2+ + 0.00758041 Fe3+ + 0.255489 L-Glutamine + 0.255489 L-Glutamate + 0.59478 Glycine + 0.000970851 Glycerol teichoic acid n45 unlinked unsubstituted + 0.000970851 Glycerol teichoic acid n45 unlinked D ala substituted + 0.000970851 Glycerol teichoic acid n45 unlinked glucose substituted + 0.208826 GTP + 47.1848 H2O + 0.0919765 L-Histidine + 0.28206 L-Isoleucine + 0.189503 Potassium + 0.437399 L-Leucine + 4.85426e-05 Lipoteichoic acid n24 linked glucose substituted + 4.85426e-05 Lipoteichoic acid n24 linked N acetyl D glucosamine + 4.85426e-05 Lipoteichoic acid n24 linked D alanine substituted + 4.85426e-05 Lipoteichoic acid n24 linked unsubstituted + 0.333158 L-Lysine + 0.149206 L-Methionine + 0.00842213 Magnesium + 0.0002165 5,10-Methylenetetrahydrofolate + 0.000670858 Mn2+ + 9.70851e-05 Menaquinol 8 + 0.00177763 Nicotinamide adenine dinucleotide + 0.00043397 Nicotinamide adenine dinucleotide phosphate + 0.00970851 Peptidoglycan subunit of Bacillus subtilis + 0.179865 L-Phenylalanine + 0.214611 L-Proline + 0.0002165 Pyridoxal 5'-phosphate + 0.0002165 Riboflavin + 0.209502 L-Serine + 0.00421155 Sulfate + 0.0002165 5,6,7,8-Tetrahydrofolate + 0.0002165 Thiamine diphosphate + 0.246292 L-Threonine + 0.0551861 L-Tryptophan + 0.133876 L-Tyrosine + 0.139904 UTP + 0.410827 L-Valine + 0.00033106 Zinc => 52.3774 ADP + 52.3774 H+ + 52.3732 Phosphate + 0.751345 Diphosphate